AGORA2 Acinetobacter junii NIPH 182: genome-scale metabolic model of Acinetobacter junii NIPH 182 (version 2.01)
AGORA2 reconstructs the metabolism of human-associated microbes: drafts from KBase/ModelSEED refined with the DEMETER pipeline (Heinken et al. 2023, PMID 36658342).

The model has 1744 reactions, 1730 metabolites and 1023 genes. Metabolites by compartment: cytosol 1500, extracellular space 115, periplasm 115.

Subsystems (reactions, genes):
- Transport, periplasmatic: 245, 0
- Glycerophospholipid metabolism: 191, 58
- Fatty acid synthesis: 136, 27
- Exchange/demand reaction: 129, 113
- Nucleotide interconversion: 63, 46
- Xenobiotics metabolism: 43, 41
- Valine, leucine, and isoleucine metabolism: 39, 49
- Cell wall biosynthesis: 36, 30
- Arginine and proline metabolism: 34, 42
- Folate metabolism: 30, 32
- Lipopolysaccharide biosynthesis: 30, 21
- Flavonoid, isoflavonoid, and polyphenol metabolism: 25, 26
- Methionine and cysteine metabolism: 24, 30
- Glycolysis/gluconeogenesis: 24, 33
- Citric acid cycle: 23, 29
- Glycine, serine, alanine, and threonine metabolism: 23, 34
- Ubiquinone and other terpenoid-quinone biosynthesis: 22, 10
- Reactions with no subsystem: 22, 13
- Histidine metabolism: 19, 30
- Fatty acid oxidation: 18, 19
- Peptide metabolism: 18, 7
- NAD metabolism: 18, 25
- Lysine metabolism: 17, 21
- Terpenoid backbone biosynthesis: 17, 14
- Phenylalanine metabolism: 17, 29
- Pentose phosphate pathway: 16, 15
- Biotin metabolism: 15, 8
- Tryptophan metabolism: 15, 30
- Benzoate degradation: 14, 19
- Pyrimidine catabolism: 14, 14
- Tyrosine metabolism: 14, 23
- Vitamin B6 metabolism: 14, 15
- Pyruvate metabolism: 14, 32
- Miscellaneous: 14, 24
- Aminosugar metabolism: 14, 17
- Vitamin B2 metabolism: 14, 17
- Propanoate metabolism: 13, 24
- Vitamin B12 metabolism: 13, 7
- Sulfur metabolism: 13, 21
- Thiamine metabolism: 13, 16
- CoA synthesis: 12, 9
- Glutamate metabolism: 12, 16
- Purine synthesis: 12, 14
- Glyoxylate and dicarboxylate metabolism: 12, 19
- Pentose and glucuronate interconversions: 10, 12
- Urea cycle: 10, 13
- Alanine and aspartate metabolism: 10, 18
- Beta-alanine metabolism: 9, 16
- Purine catabolism: 9, 20
- Glutathione metabolism: 9, 21
- Pyrimidine synthesis: 9, 19
- Heme synthesis: 9, 8
- Butanoate metabolism: 8, 15
- Fructose and mannose metabolism: 8, 11
- Inositol phosphate metabolism: 8, 10
- Nitrogen metabolism: 7, 5
- Drug metabolism: 6, 1
- Nucleotide sugar metabolism: 5, 6
- Naphthalene degradation: 5, 4
- Aminobenzoate degradation: 4, 8
- Atrazine degradation: 4, 5
- Phenylpropanoid biosynthesis: 4, 2
- Galactose metabolism: 4, 9
- Cholesterol metabolism: 4, 3
- Methane metabolism: 4, 2
- O-glycan degradation: 4, 1
- Vitamin A metabolism: 4, 10
- Others: 4, 5
- Unassigned: 4, 4
- Zeatin biosynthesis: 3, 4
- Steroid metabolism: 3, 5
- N-glycan degradation: 3, 3
- Tetrahydrobiopterin metabolism: 3, 3
- Nucleotide salvage pathway: 3, 3
- Fatty acid biosynthesis: 3, 3
- ROS detoxification: 3, 8
- Polycyclic aromatic hydrocarbon degradation: 2, 1
- Fluorobenzoate degradation: 2, 2
- Toluene degradation: 2, 4
- Carbon fixation pathways in prokaryotes: 2, 8
- Bile acid metabolism: 2, 4
- Squalene and cholesterol synthesis: 2, 3
- Diterpenoid biosynthesis: 2, 2
- tRNA Charging: 2, 3
- Geraniol degradation: 2, 5
- Histone phosphorylation: 2, 4
- Limonene and pinene degradation: 2, 2
- Bile acid synthesis: 2, 9
- Taurine and hypotaurine metabolism: 2, 3
- Plant polysaccharide degradation: 1, 1
- C5-branched dibasic acid metabolism: 1, 2
- Diphthamide synthesis: 1, 1
- Arachidonic acid metabolism: 1, 6
- Biosynthesis of siderophore group nonribosomal peptides: 1, 1
- Ascorbate and aldarate metabolism: 1, 1
- Alkaloid synthesis: 1, 1
- Primary amine metabolism: 1, 1
- D-Arginine and D-ornithine metabolism: 1, 2
- Cyanoamino acid metabolism: 1, 4
- CoA catabolism: 1, 2
- Oxidative phosphorylation: 1, 1
- Starch and sucrose metabolism: 1, 3
- Selenoamino acid metabolism: 1, 1